One subsystem of nodulatedPlant (diCenzo-Lab/011_2023_Soybean_FBA), a genome-scale metabolic model of an organism or community that the file does not name: 712 reactions and 173 genes (part 3 of 4).
The model file names no subsystems; reactions are grouped by the subsystem or pathway that their identifiers have in BiGG, VMH, KEGG or MetaCyc, so a group may be only a fragment of its pathway.

reaction | equation | compartment | EC | gene rule | PMID
Nodule_R_LINOLENIC_ACID_xc | Nodule_ATP [cytosol] + Nodule_LINOLENIC_ACID [cytosol] + Nodule_MNXM2 [cytosol] -> Nodule_ADP [cytosol] + Nodule_LINOLENIC_ACID [compartment x] + Nodule_MNXM1 [cytosol] + Nodule_MNXM9 [cytosol] | several | - | - | -
Nodule_R_OLEATE_CPD_xc | Nodule_ATP [cytosol] + Nodule_MNXM2 [cytosol] + Nodule_OLEATE-CPD [cytosol] -> Nodule_ADP [cytosol] + Nodule_MNXM1 [cytosol] + Nodule_MNXM9 [cytosol] + Nodule_OLEATE-CPD [compartment x] | several | - | - | -
Nodule_R_PALMITATE_rev_xc | 2 Nodule_ATP [cytosol] + 2 Nodule_MNXM2 [cytosol] + Nodule_PALMITATE [cytosol] -> 2 Nodule_ADP [cytosol] + 2 Nodule_MNXM1 [cytosol] + 2 Nodule_MNXM9 [cytosol] + Nodule_PALMITATE [compartment x] | several | - | - | -
Nodule_R_PALMITATE_xc | 2 Nodule_ATP [cytosol] + 2 Nodule_MNXM2 [cytosol] + Nodule_PALMITATE [compartment x] -> 2 Nodule_ADP [cytosol] + 2 Nodule_MNXM1 [cytosol] + 2 Nodule_MNXM9 [cytosol] + Nodule_PALMITATE [cytosol] | several | - | - | -
Nodule_R_PALMITATE_pc | Nodule_PALMITATE [compartment p] <-> Nodule_PALMITATE [cytosol] | several | - | - | -
Nodule_R_STEARIC_ACID_xc | Nodule_ATP [cytosol] + Nodule_MNXM2 [cytosol] + Nodule_STEARIC_ACID [cytosol] -> Nodule_ADP [cytosol] + Nodule_MNXM1 [cytosol] + Nodule_MNXM9 [cytosol] + Nodule_STEARIC_ACID [compartment x] | several | - | - | -
EXCT_for_MNXM3230[e] | 0.25 Nodule_ATP [cytosol] + Nodule_MNXM3230 [cytosol] -> Bacteroid_MNXM3230 [extracellular space] + 0.25 Nodule_ADP [cytosol] + 0.25 Nodule_MNXM1 [cytosol] + 0.25 Nodule_MNXM9 [cytosol] | several | - | - | -
Bacteroid_1BTOlt | Bacteroid_1btol [cytosol] <-> Bacteroid_MNXM3230 [extracellular space] | several | - | - | -
EXCT_rev_MNXM3230[e] | Bacteroid_MNXM3230 [extracellular space] + 0.25 Nodule_ATP [cytosol] -> 0.25 Nodule_ADP [cytosol] + 0.25 Nodule_MNXM1 [cytosol] + Nodule_MNXM3230 [cytosol] + 0.25 Nodule_MNXM9 [cytosol] | several | - | - | -
EXCT_for_MNXM275[e] | 0.25 Nodule_ATP [cytosol] + Nodule_MNXM275 [cytosol] -> Bacteroid_MNXM275 [extracellular space] + 0.25 Nodule_ADP [cytosol] + 0.25 Nodule_MNXM1 [cytosol] + 0.25 Nodule_MNXM9 [cytosol] | several | - | - | -
Bacteroid_2PGt | Bacteroid_MNXM275 [extracellular space] <-> Bacteroid_2pg [cytosol] | several | - | - | -
EXCT_rev_MNXM275[e] | Bacteroid_MNXM275 [extracellular space] + 0.25 Nodule_ATP [cytosol] -> 0.25 Nodule_ADP [cytosol] + 0.25 Nodule_MNXM1 [cytosol] + Nodule_MNXM275 [cytosol] + 0.25 Nodule_MNXM9 [cytosol] | several | - | - | -
EXCT_for_MNXM75[e] | 0.25 Nodule_ATP [cytosol] + Nodule_MNXM75 [cytosol] -> Bacteroid_MNXM75 [extracellular space] + 0.25 Nodule_ADP [cytosol] + 0.25 Nodule_MNXM1 [cytosol] + 0.25 Nodule_MNXM9 [cytosol] | several | - | - | -
Bacteroid_ACALDt | Bacteroid_MNXM75 [extracellular space] <-> Bacteroid_acald [cytosol] | several | - | - | -
EXCT_rev_MNXM75[e] | Bacteroid_MNXM75 [extracellular space] + 0.25 Nodule_ATP [cytosol] -> 0.25 Nodule_ADP [cytosol] + 0.25 Nodule_MNXM1 [cytosol] + Nodule_MNXM75 [cytosol] + 0.25 Nodule_MNXM9 [cytosol] | several | - | - | -
Nodule_R_ACETALD_mc | Nodule_MNXM75 [mitochondrion] <-> Nodule_MNXM75 [cytosol] | several | - | - | -
EXCT_for_MNXM398[e] | 0.25 Nodule_ATP [cytosol] + Nodule_MNXM398 [cytosol] -> Bacteroid_MNXM398 [extracellular space] + 0.25 Nodule_ADP [cytosol] + 0.25 Nodule_MNXM1 [cytosol] + 0.25 Nodule_MNXM9 [cytosol] | several | - | - | -
Bacteroid_ACETONEt | Bacteroid_acetone [cytosol] <-> Bacteroid_MNXM398 [extracellular space] | several | - | - | -
EXCT_rev_MNXM398[e] | Bacteroid_MNXM398 [extracellular space] + 0.25 Nodule_ATP [cytosol] -> 0.25 Nodule_ADP [cytosol] + 0.25 Nodule_MNXM1 [cytosol] + Nodule_MNXM398 [cytosol] + 0.25 Nodule_MNXM9 [cytosol] | several | - | - | -
EXCT_for_MNXM168[e] | 0.25 Nodule_ATP [cytosol] + Nodule_MNXM168 [cytosol] -> Bacteroid_MNXM168 [extracellular space] + 0.25 Nodule_ADP [cytosol] + 0.25 Nodule_MNXM1 [cytosol] + 0.25 Nodule_MNXM9 [cytosol] | several | - | - | -
EXCT_rev_MNXM168[e] | Bacteroid_MNXM168 [extracellular space] + 0.25 Nodule_ATP [cytosol] -> 0.25 Nodule_ADP [cytosol] + Nodule_MNXM168 [cytosol] + 0.25 Nodule_MNXM1 [cytosol] + 0.25 Nodule_MNXM9 [cytosol] | several | - | - | -
EXCT_for_MNXM32[e] | 0.25 Nodule_ATP [cytosol] + Nodule_MNXM32 [cytosol] -> Bacteroid_MNXM32 [extracellular space] + 0.25 Nodule_ADP [cytosol] + 0.25 Nodule_MNXM1 [cytosol] + 0.25 Nodule_MNXM9 [cytosol] | several | - | - | -
EXCT_rev_MNXM32[e] | Bacteroid_MNXM32 [extracellular space] + 0.25 Nodule_ATP [cytosol] -> 0.25 Nodule_ADP [cytosol] + 0.25 Nodule_MNXM1 [cytosol] + Nodule_MNXM32 [cytosol] + 0.25 Nodule_MNXM9 [cytosol] | several | - | - | -
EXCT_for_MNXM91126[e] | 0.25 Nodule_ATP [cytosol] + Nodule_MNXM91126 [cytosol] -> Bacteroid_MNXM91126 [extracellular space] + 0.25 Nodule_ADP [cytosol] + 0.25 Nodule_MNXM1 [cytosol] + 0.25 Nodule_MNXM9 [cytosol] | several | - | - | -
Bacteroid_ARABabc | Bacteroid_MNXM91126 [extracellular space] + Bacteroid_atp [cytosol] + Bacteroid_h2o [cytosol] -> Bacteroid_adp [cytosol] + Bacteroid_arab__L [cytosol] + Bacteroid_h [cytosol] + Bacteroid_pi [cytosol] | several | - | Bacteroid_blr1895 | -
EXCT_rev_MNXM91126[e] | Bacteroid_MNXM91126 [extracellular space] + 0.25 Nodule_ATP [cytosol] -> 0.25 Nodule_ADP [cytosol] + 0.25 Nodule_MNXM1 [cytosol] + Nodule_MNXM91126 [cytosol] + 0.25 Nodule_MNXM9 [cytosol] | several | - | - | -
EXCT_for_MNXM70[e] | 0.25 Nodule_ATP [cytosol] + Nodule_MNXM70 [cytosol] -> Bacteroid_MNXM70 [extracellular space] + 0.25 Nodule_ADP [cytosol] + 0.25 Nodule_MNXM1 [cytosol] + 0.25 Nodule_MNXM9 [cytosol] | several | - | - | -
Bacteroid_ARGORNt3 | Bacteroid_MNXM70 [extracellular space] + Bacteroid_orn [cytosol] <-> Bacteroid_MNXM89689 [extracellular space] + Bacteroid_arg__L [cytosol] | several | - | Bacteroid_blr7323 or Bacteroid_bll7311 | -
EXCT_rev_MNXM89689[e] | Bacteroid_MNXM89689 [extracellular space] + 0.25 Nodule_ATP [cytosol] -> 0.25 Nodule_ADP [cytosol] + 0.25 Nodule_MNXM1 [cytosol] + Nodule_MNXM89689 [cytosol] + 0.25 Nodule_MNXM9 [cytosol] | several | - | - | -
Nodule_R_ARG_ORNITHINE_mc | Nodule_MNXM70 [mitochondrion] + Nodule_MNXM89689 [cytosol] <-> Nodule_MNXM70 [cytosol] + Nodule_MNXM89689 [mitochondrion] | several | - | - | -
Nodule_R_ARG_CITRULLINE_mc | Nodule_L-CITRULLINE [cytosol] + Nodule_MNXM70 [mitochondrion] <-> Nodule_L-CITRULLINE [mitochondrion] + Nodule_MNXM70 [cytosol] | several | - | - | -
Nodule_R_HIS_CITRULLINE_mc | Nodule_L-CITRULLINE [cytosol] + Nodule_MNXM134 [mitochondrion] <-> Nodule_L-CITRULLINE [mitochondrion] + Nodule_MNXM134 [cytosol] | several | - | - | -
Nodule_R_LYS_CITRULLINE_mc | Nodule_L-CITRULLINE [cytosol] + Nodule_MNXM78 [mitochondrion] <-> Nodule_L-CITRULLINE [mitochondrion] + Nodule_MNXM78 [cytosol] | several | - | - | -
Nodule_R_ORNITHINE_CITRULLINE_mc | Nodule_L-CITRULLINE [cytosol] + Nodule_MNXM89689 [mitochondrion] <-> Nodule_L-CITRULLINE [mitochondrion] + Nodule_MNXM89689 [cytosol] | several | - | - | -
Nodule_R_HIS_ORNITHINE_mc | Nodule_MNXM134 [mitochondrion] + Nodule_MNXM89689 [cytosol] <-> Nodule_MNXM134 [cytosol] + Nodule_MNXM89689 [mitochondrion] | several | - | - | -
Nodule_R_ARG_HIS_mc | Nodule_MNXM134 [cytosol] + Nodule_MNXM70 [mitochondrion] <-> Nodule_MNXM134 [mitochondrion] + Nodule_MNXM70 [cytosol] | several | - | - | -
Nodule_R_LYS_HIS_mc | Nodule_MNXM134 [cytosol] + Nodule_MNXM78 [mitochondrion] <-> Nodule_MNXM134 [mitochondrion] + Nodule_MNXM78 [cytosol] | several | - | - | -
Nodule_R_ARG_LYS_mc | Nodule_MNXM70 [mitochondrion] + Nodule_MNXM78 [cytosol] <-> Nodule_MNXM70 [cytosol] + Nodule_MNXM78 [mitochondrion] | several | - | - | -
Nodule_R_ARG_mc | Nodule_MNXM70 [mitochondrion] <-> Nodule_MNXM70 [cytosol] | several | - | - | -
Nodule_R_LYS_ORNITHINE_mc | Nodule_MNXM78 [mitochondrion] + Nodule_MNXM89689 [cytosol] <-> Nodule_MNXM78 [cytosol] + Nodule_MNXM89689 [mitochondrion] | several | - | - | -
Nodule_R_LYS_pc | Nodule_MNXM78 [compartment p] <-> Nodule_MNXM78 [cytosol] | several | - | - | -
EXCT_for_MNXM78[e] | 0.25 Nodule_ATP [cytosol] + Nodule_MNXM78 [cytosol] -> Bacteroid_MNXM78 [extracellular space] + 0.25 Nodule_ADP [cytosol] + 0.25 Nodule_MNXM1 [cytosol] + 0.25 Nodule_MNXM9 [cytosol] | several | - | - | -
EXCT_rev_MNXM78[e] | Bacteroid_MNXM78 [extracellular space] + 0.25 Nodule_ATP [cytosol] -> 0.25 Nodule_ADP [cytosol] + 0.25 Nodule_MNXM1 [cytosol] + Nodule_MNXM78 [cytosol] + 0.25 Nodule_MNXM9 [cytosol] | several | - | - | -
Nodule_R_HIS_pc | Nodule_MNXM134 [compartment p] <-> Nodule_MNXM134 [cytosol] | several | - | - | -
EXCT_for_MNXM134[e] | 0.25 Nodule_ATP [cytosol] + Nodule_MNXM134 [cytosol] -> Bacteroid_MNXM134 [extracellular space] + 0.25 Nodule_ADP [cytosol] + 0.25 Nodule_MNXM1 [cytosol] + 0.25 Nodule_MNXM9 [cytosol] | several | - | - | -
Bacteroid_HISabc | Bacteroid_MNXM134 [extracellular space] + Bacteroid_atp [cytosol] + Bacteroid_h2o [cytosol] -> Bacteroid_adp [cytosol] + Bacteroid_h [cytosol] + Bacteroid_his__L [cytosol] + Bacteroid_pi [cytosol] | several | - | Bacteroid_bll1199 and Bacteroid_bll5889 | -
EXCT_rev_MNXM134[e] | Bacteroid_MNXM134 [extracellular space] + 0.25 Nodule_ATP [cytosol] -> 0.25 Nodule_ADP [cytosol] + Nodule_MNXM134 [cytosol] + 0.25 Nodule_MNXM1 [cytosol] + 0.25 Nodule_MNXM9 [cytosol] | several | - | - | -
Nodule_R_ORNITHINE_CITRULLINE_pc | Nodule_L-CITRULLINE [cytosol] + Nodule_MNXM89689 [compartment p] <-> Nodule_L-CITRULLINE [compartment p] + Nodule_MNXM89689 [cytosol] | several | - | - | -
Nodule_R_L-CITRULLINE_pc | Nodule_L-CITRULLINE [compartment p] <-> Nodule_L-CITRULLINE [cytosol] | several | - | - | -
EXCT_for_MNXM89689[e] | 0.25 Nodule_ATP [cytosol] + Nodule_MNXM89689 [cytosol] -> Bacteroid_MNXM89689 [extracellular space] + 0.25 Nodule_ADP [cytosol] + 0.25 Nodule_MNXM1 [cytosol] + 0.25 Nodule_MNXM9 [cytosol] | several | - | - | -
EXCT_rev_MNXM70[e] | Bacteroid_MNXM70 [extracellular space] + 0.25 Nodule_ATP [cytosol] -> 0.25 Nodule_ADP [cytosol] + 0.25 Nodule_MNXM1 [cytosol] + Nodule_MNXM70 [cytosol] + 0.25 Nodule_MNXM9 [cytosol] | several | - | - | -
EXCT_for_MNXM147[e] | 0.25 Nodule_ATP [cytosol] + Nodule_MNXM147 [cytosol] -> Bacteroid_MNXM147 [extracellular space] + 0.25 Nodule_ADP [cytosol] + 0.25 Nodule_MNXM1 [cytosol] + 0.25 Nodule_MNXM9 [cytosol] | several | - | - | -
EXCT_rev_MNXM147[e] | Bacteroid_MNXM147 [extracellular space] + 0.25 Nodule_ATP [cytosol] -> 0.25 Nodule_ADP [cytosol] + Nodule_MNXM147 [cytosol] + 0.25 Nodule_MNXM1 [cytosol] + 0.25 Nodule_MNXM9 [cytosol] | several | - | - | -
EXCT_for_MNXM974[e] | 0.25 Nodule_ATP [cytosol] + Nodule_MNXM974 [cytosol] -> Bacteroid_MNXM974 [extracellular space] + 0.25 Nodule_ADP [cytosol] + 0.25 Nodule_MNXM1 [cytosol] + 0.25 Nodule_MNXM9 [cytosol] | several | - | - | -
Bacteroid_ASPDt | Bacteroid_MNXM974 [extracellular space] -> Bacteroid_asp__D [cytosol] | several | - | - | -
EXCT_rev_MNXM974[e] | Bacteroid_MNXM974 [extracellular space] + 0.25 Nodule_ATP [cytosol] -> 0.25 Nodule_ADP [cytosol] + 0.25 Nodule_MNXM1 [cytosol] + Nodule_MNXM974 [cytosol] + 0.25 Nodule_MNXM9 [cytosol] | several | - | - | -
EXCT_for_MNXM1142[e] | 0.25 Nodule_ATP [cytosol] + Nodule_MNXM1142 [cytosol] -> Bacteroid_MNXM1142 [extracellular space] + 0.25 Nodule_ADP [cytosol] + 0.25 Nodule_MNXM1 [cytosol] + 0.25 Nodule_MNXM9 [cytosol] | several | - | - | -
Bacteroid_CELLBabc | Bacteroid_MNXM1142 [extracellular space] + Bacteroid_atp [cytosol] + Bacteroid_h2o [cytosol] -> Bacteroid_adp [cytosol] + Bacteroid_cellb [cytosol] + Bacteroid_h [cytosol] + Bacteroid_pi [cytosol] | several | - | Bacteroid_blr4557 or Bacteroid_blr4845 or Bacteroid_blr3570 or Bacteroid_bll6352 or Bacteroid_blr3917 or Bacteroid_blr3571 | -
EXCT_rev_MNXM1142[e] | Bacteroid_MNXM1142 [extracellular space] + 0.25 Nodule_ATP [cytosol] -> 0.25 Nodule_ADP [cytosol] + Nodule_MNXM1142 [cytosol] + 0.25 Nodule_MNXM1 [cytosol] + 0.25 Nodule_MNXM9 [cytosol] | several | - | - | -
EXCT_for_MNXM90[e] | 0.25 Nodule_ATP [cytosol] + Nodule_MNXM90 [cytosol] -> Bacteroid_MNXM90 [extracellular space] + 0.25 Nodule_ADP [cytosol] + 0.25 Nodule_MNXM1 [cytosol] + 0.25 Nodule_MNXM9 [cytosol] | several | - | - | -
Bacteroid_CHLabc | Bacteroid_MNXM90 [extracellular space] + Bacteroid_atp [cytosol] + Bacteroid_h2o [cytosol] -> Bacteroid_adp [cytosol] + Bacteroid_chol [cytosol] + Bacteroid_h [cytosol] + Bacteroid_pi [cytosol] | several | - | Bacteroid_blr6489 and Bacteroid_blr6490 | -
EXCT_rev_MNXM90[e] | Bacteroid_MNXM90 [extracellular space] + 0.25 Nodule_ATP [cytosol] -> 0.25 Nodule_ADP [cytosol] + 0.25 Nodule_MNXM1 [cytosol] + Nodule_MNXM90 [cytosol] + 0.25 Nodule_MNXM9 [cytosol] | several | - | - | -
EXCT_for_MNXM229[e] | 0.25 Nodule_ATP [cytosol] + Nodule_MNXM229 [cytosol] -> Bacteroid_MNXM229 [extracellular space] + 0.25 Nodule_ADP [cytosol] + 0.25 Nodule_MNXM1 [cytosol] + 0.25 Nodule_MNXM9 [cytosol] | several | - | - | -
Bacteroid_CHOLPt | Bacteroid_MNXM229 [extracellular space] <-> Bacteroid_cholp [cytosol] | several | - | - | -
EXCT_rev_MNXM229[e] | Bacteroid_MNXM229 [extracellular space] + 0.25 Nodule_ATP [cytosol] -> 0.25 Nodule_ADP [cytosol] + 0.25 Nodule_MNXM1 [cytosol] + Nodule_MNXM229 [cytosol] + 0.25 Nodule_MNXM9 [cytosol] | several | - | - | -
EXCT_for_MNXM131[e] | 0.25 Nodule_ATP [cytosol] + Nodule_MNXM131 [cytosol] -> Bacteroid_MNXM131 [extracellular space] + 0.25 Nodule_ADP [cytosol] + 0.25 Nodule_MNXM1 [cytosol] + 0.25 Nodule_MNXM9 [cytosol] | several | - | - | -
EXCT_for_MNXM761[e] | 0.25 Nodule_ATP [cytosol] + Nodule_MNXM761 [cytosol] -> Bacteroid_MNXM761 [extracellular space] + 0.25 Nodule_ADP [cytosol] + 0.25 Nodule_MNXM1 [cytosol] + 0.25 Nodule_MNXM9 [cytosol] | several | - | - | -
EXCT_rev_MNXM761[e] | Bacteroid_MNXM761 [extracellular space] + 0.25 Nodule_ATP [cytosol] -> 0.25 Nodule_ADP [cytosol] + 0.25 Nodule_MNXM1 [cytosol] + Nodule_MNXM761 [cytosol] + 0.25 Nodule_MNXM9 [cytosol] | several | - | - | -
EXCT_for_MNXM1191[e] | 0.25 Nodule_ATP [cytosol] + Nodule_MNXM1191 [cytosol] -> Bacteroid_MNXM1191 [extracellular space] + 0.25 Nodule_ADP [cytosol] + 0.25 Nodule_MNXM1 [cytosol] + 0.25 Nodule_MNXM9 [cytosol] | several | - | - | -
EXCT_rev_MNXM1191[e] | Bacteroid_MNXM1191 [extracellular space] + 0.25 Nodule_ATP [cytosol] -> 0.25 Nodule_ADP [cytosol] + Nodule_MNXM1191 [cytosol] + 0.25 Nodule_MNXM1 [cytosol] + 0.25 Nodule_MNXM9 [cytosol] | several | - | - | -
EXCT_for_MNXM55[e] | 0.25 Nodule_ATP [cytosol] + Nodule_MNXM55 [cytosol] -> Bacteroid_MNXM55 [extracellular space] + 0.25 Nodule_ADP [cytosol] + 0.25 Nodule_MNXM1 [cytosol] + 0.25 Nodule_MNXM9 [cytosol] | several | - | - | -
Bacteroid_CYSabc | Bacteroid_MNXM55 [extracellular space] + Bacteroid_atp [cytosol] + Bacteroid_h2o [cytosol] -> Bacteroid_adp [cytosol] + Bacteroid_cys__L [cytosol] + Bacteroid_h [cytosol] + Bacteroid_pi [cytosol] | several | - | (Bacteroid_bll3977 and Bacteroid_bll3978 and Bacteroid_bll3979 and Bacteroid_bll3980) or (Bacteroid_bll6387 and Bacteroid_bll6388 and Bacteroid_bll6389 and Bacteroid_bll6390) or (Bacteroid_bll6911 and Bacteroid_bll6912 and Bacteroid_bll6913 and Bacteroid_bll6914) or (Bacteroid_bll7203 and Bacteroid_bll7204 and Bacteroid_bll7205 and Bacteroid_bll7206) | -
EXCT_rev_MNXM55[e] | Bacteroid_MNXM55 [extracellular space] + 0.25 Nodule_ATP [cytosol] -> 0.25 Nodule_ADP [cytosol] + 0.25 Nodule_MNXM1 [cytosol] + Nodule_MNXM55 [cytosol] + 0.25 Nodule_MNXM9 [cytosol] | several | - | - | -
Nodule_R_CYS_mc | Nodule_MNXM55 [mitochondrion] <-> Nodule_MNXM55 [cytosol] | several | - | - | -
Nodule_R_CYS_pc | Nodule_MNXM55 [compartment p] <-> Nodule_MNXM55 [cytosol] | several | - | - | -
EXCT_for_MNXM460[e] | 0.25 Nodule_ATP [cytosol] + Nodule_MNXM460 [cytosol] -> Bacteroid_MNXM460 [extracellular space] + 0.25 Nodule_ADP [cytosol] + 0.25 Nodule_MNXM1 [cytosol] + 0.25 Nodule_MNXM9 [cytosol] | several | - | - | -
Bacteroid_DHAt | Bacteroid_MNXM460 [extracellular space] -> Bacteroid_dha [cytosol] | several | - | - | -
EXCT_rev_MNXM460[e] | Bacteroid_MNXM460 [extracellular space] + 0.25 Nodule_ATP [cytosol] -> 0.25 Nodule_ADP [cytosol] + 0.25 Nodule_MNXM1 [cytosol] + Nodule_MNXM460 [cytosol] + 0.25 Nodule_MNXM9 [cytosol] | several | - | - | -
EXCT_for_MNXM303[e] | 0.25 Nodule_ATP [cytosol] + Nodule_MNXM303 [cytosol] -> Bacteroid_MNXM303 [extracellular space] + 0.25 Nodule_ADP [cytosol] + 0.25 Nodule_MNXM1 [cytosol] + 0.25 Nodule_MNXM9 [cytosol] | several | - | - | -
Bacteroid_ETOHt | Bacteroid_MNXM303 [extracellular space] <-> Bacteroid_etoh [cytosol] | several | - | - | -
EXCT_rev_MNXM303[e] | Bacteroid_MNXM303 [extracellular space] + 0.25 Nodule_ATP [cytosol] -> 0.25 Nodule_ADP [cytosol] + 0.25 Nodule_MNXM1 [cytosol] + Nodule_MNXM303 [cytosol] + 0.25 Nodule_MNXM9 [cytosol] | several | - | - | -
EXCT_rev_MNXM107[e] | Bacteroid_MNXM107 [extracellular space] -> Nodule_MNXM107 [cytosol] | several | - | - | -
Nodule_R_NITRITE_pc | Nodule_MNXM107 [compartment p] <-> Nodule_MNXM107 [cytosol] | several | - | - | -
EXCT_for_MNXM107[e] | Nodule_MNXM107 [cytosol] -> Bacteroid_MNXM107 [extracellular space] | several | - | - | -
EXCT_rev_MNXM23[e] | Bacteroid_MNXM23 [extracellular space] + 0.25 Nodule_ATP [cytosol] -> 0.25 Nodule_ADP [cytosol] + 0.25 Nodule_MNXM1 [cytosol] + Nodule_MNXM23 [cytosol] + 0.25 Nodule_MNXM9 [cytosol] | several | - | - | -
Nodule_R_THREO-DS-ISO-CITRATE_xc | Nodule_THREO-DS-ISO-CITRATE [compartment x] <-> Nodule_THREO-DS-ISO-CITRATE [cytosol] | several | - | - | -
Nodule_R_2KETOBUTYRYL-TRANS_mc | Nodule_3-KETOBUTYRATE [cytosol] <-> Nodule_3-KETOBUTYRATE [mitochondrion] | several | - | - | -
Nodule_R_2OXOBUT-TRANS_pc | Nodule_2-OXOBUTANOATE [compartment p] <-> Nodule_2-OXOBUTANOATE [cytosol] | several | - | - | -
Nodule_R_2OXOBUT-TRANS_mc | Nodule_2-OXOBUTANOATE [cytosol] <-> Nodule_2-OXOBUTANOATE [mitochondrion] | several | - | - | -
Nodule_R_3-HYDROXY-PROPIONATE_mc | Nodule_3-HYDROXY-PROPIONATE [mitochondrion] <-> Nodule_3-HYDROXY-PROPIONATE [cytosol] | several | - | - | -
Nodule_R_4-AMINO-BUTYRATE_mc | Nodule_4-AMINO-BUTYRATE [mitochondrion] <-> Nodule_4-AMINO-BUTYRATE [cytosol] | several | - | - | -
Nodule_R_5-METHYL-THF_pc | Nodule_5-METHYL-THF [compartment p] <-> Nodule_5-METHYL-THF [cytosol] | several | - | - | -
Nodule_R_ACET_mc | Nodule_ACET [mitochondrion] <-> Nodule_ACET [cytosol] | several | - | - | -
Nodule_R_ACET_pc | Nodule_ACET [compartment p] <-> Nodule_ACET [cytosol] | several | - | - | -
Nodule_R_ACET_xc | Nodule_ACET [compartment x] <-> Nodule_ACET [cytosol] | several | - | - | -
Nodule_R_ACRYLYL-COA_xc | Nodule_ACRYLYL-COA [compartment x] <-> Nodule_ACRYLYL-COA [cytosol] | several | - | - | -
Nodule_R_ACRYLYL-COA_mc | Nodule_ACRYLYL-COA [cytosol] <-> Nodule_ACRYLYL-COA [mitochondrion] | several | - | - | -
Nodule_R_AMINO-OH-HYDROXYMETHYL-DIHYDROPTERIDINE_mc | Nodule_AMINO-OH-HYDROXYMETHYL-DIHYDROPTERIDINE [mitochondrion] <-> Nodule_AMINO-OH-HYDROXYMETHYL-DIHYDROPTERIDINE [cytosol] | several | - | - | -
Nodule_R_ASCORBATE_CPD-330_mc | Nodule_ASCORBATE [mitochondrion] + Nodule_CPD-330 [cytosol] <-> Nodule_ASCORBATE [cytosol] + Nodule_CPD-330 [mitochondrion] | several | - | - | -
Nodule_R_Alpha-Linolenate_pc | Nodule_LINOLENIC_ACID [compartment p] <-> Nodule_LINOLENIC_ACID [cytosol] | several | - | - | -
Nodule_R_CO2_mc | Nodule_MNXM13 [mitochondrion] <-> Nodule_MNXM13 [cytosol] | several | - | - | -
Nodule_R_CO2_pc | Nodule_MNXM13 [compartment p] <-> Nodule_MNXM13 [cytosol] | several | - | - | -
Nodule_R_CO2_xc | Nodule_MNXM13 [compartment x] <-> Nodule_MNXM13 [cytosol] | several | - | - | -
EXCT_for_MNXM13[e] | Nodule_MNXM13 [cytosol] -> Bacteroid_MNXM13 [extracellular space] | several | - | - | -
Bacteroid_CO2t | Bacteroid_MNXM13 [extracellular space] <-> Bacteroid_co2 [cytosol] | several | - | - | -
EXCT_rev_MNXM13[e] | Bacteroid_MNXM13 [extracellular space] -> Nodule_MNXM13 [cytosol] | several | - | - | -
Nodule_R_CPD-4211_xc | Nodule_CPD-4211 [compartment x] <-> Nodule_CPD-4211 [cytosol] | several | - | - | -
Nodule_R_CPD-499_xc | Nodule_CPD-499 [compartment x] <-> Nodule_CPD-499 [cytosol] | several | - | - | -
Nodule_R_DELTA3-ISOPENTENYL-PP_pc | Nodule_DELTA3-ISOPENTENYL-PP [compartment p] <-> Nodule_DELTA3-ISOPENTENYL-PP [cytosol] | several | - | - | -
Nodule_R_DELTA3-ISOPENTENYL-PP_xc | Nodule_DELTA3-ISOPENTENYL-PP [compartment x] <-> Nodule_DELTA3-ISOPENTENYL-PP [cytosol] | several | - | - | -
Nodule_R_DI-H-OROTATE_pc | Nodule_DI-H-OROTATE [compartment p] <-> Nodule_DI-H-OROTATE [cytosol] | several | - | - | -
Nodule_R_DUMP_mc | Nodule_DUMP [mitochondrion] <-> Nodule_DUMP [cytosol] | several | - | - | -
Nodule_R_Dodecanoate_pc | Nodule_DODECANOATE [compartment p] <-> Nodule_DODECANOATE [cytosol] | several | - | - | -
Nodule_R_FORMATE_mc | Nodule_FORMATE [mitochondrion] <-> Nodule_FORMATE [cytosol] | several | - | - | -
Nodule_R_FORMATE_pc | Nodule_FORMATE [compartment p] <-> Nodule_FORMATE [cytosol] | several | - | - | -
Nodule_R_GLC_pc | Nodule_GLC [compartment p] -> Nodule_GLC [cytosol] | several | - | - | -
Nodule_R_GLUTACONYL-COA_CO-A_mc | Nodule_CO-A [cytosol] + Nodule_GLUTACONYL-COA [mitochondrion] <-> Nodule_CO-A [mitochondrion] + Nodule_GLUTACONYL-COA [cytosol] | several | - | - | -
Nodule_R_GLUTACONYL-COA_CO-A_xc | Nodule_CO-A [cytosol] + Nodule_GLUTACONYL-COA [compartment x] <-> Nodule_CO-A [compartment x] + Nodule_GLUTACONYL-COA [cytosol] | several | - | - | -
Nodule_R_GLUTATHIONE_pc | Nodule_MNXM57 [compartment p] <-> Nodule_MNXM57 [cytosol] | several | - | - | -
EXCT_for_MNXM57[e] | 0.25 Nodule_ATP [cytosol] + Nodule_MNXM57 [cytosol] -> Bacteroid_MNXM57 [extracellular space] + 0.25 Nodule_ADP [cytosol] + 0.25 Nodule_MNXM1 [cytosol] + 0.25 Nodule_MNXM9 [cytosol] | several | - | - | -
EXCT_rev_MNXM57[e] | Bacteroid_MNXM57 [extracellular space] + 0.25 Nodule_ATP [cytosol] -> 0.25 Nodule_ADP [cytosol] + 0.25 Nodule_MNXM1 [cytosol] + Nodule_MNXM57 [cytosol] + 0.25 Nodule_MNXM9 [cytosol] | several | - | - | -
Nodule_R_GLYCERATE_pc | Nodule_GLYCERATE [compartment p] <-> Nodule_GLYCERATE [cytosol] | several | - | - | -
Nodule_R_Glycerate_xc | Nodule_GLYCERATE [compartment x] <-> Nodule_GLYCERATE [cytosol] | several | - | - | -
Nodule_R_GLYOX_pc | Nodule_GLYOX [compartment p] <-> Nodule_GLYOX [cytosol] | several | - | - | -
Nodule_R_GLYOX_xc | Nodule_GLYOX [compartment x] <-> Nodule_GLYOX [cytosol] | several | - | - | -
Nodule_R_GLY_pc | Nodule_MNXM29 [compartment p] <-> Nodule_MNXM29 [cytosol] | several | - | - | -
Nodule_R_GLY_xc | Nodule_MNXM29 [compartment x] <-> Nodule_MNXM29 [cytosol] | several | - | - | -
EXCT_for_MNXM29[e] | 0.25 Nodule_ATP [cytosol] + Nodule_MNXM29 [cytosol] -> Bacteroid_MNXM29 [extracellular space] + 0.25 Nodule_ADP [cytosol] + 0.25 Nodule_MNXM1 [cytosol] + 0.25 Nodule_MNXM9 [cytosol] | several | - | - | -
EXCT_rev_MNXM29[e] | Bacteroid_MNXM29 [extracellular space] + 0.25 Nodule_ATP [cytosol] -> 0.25 Nodule_ADP [cytosol] + 0.25 Nodule_MNXM1 [cytosol] + Nodule_MNXM29 [cytosol] + 0.25 Nodule_MNXM9 [cytosol] | several | - | - | -
Nodule_R_Glycolate_pc | Nodule_GLYCOLLATE [compartment p] <-> Nodule_GLYCOLLATE [cytosol] | several | - | - | -
Nodule_R_Glycolate_xc | Nodule_GLYCOLLATE [compartment x] <-> Nodule_GLYCOLLATE [cytosol] | several | - | - | -
Nodule_R_H2O_mc | Nodule_MNXM2 [mitochondrion] <-> Nodule_MNXM2 [cytosol] | several | - | - | -
Nodule_R_H+(PPi)_rev_vc | Nodule_MNXM2 [cytosol] + Nodule_PPI [cytosol] -> 2 Nodule_MNXM9 [cytosol] + Nodule_Pumped-PROTON [vacuole] | several | - | - | -
Nodule_R_H2O_pc | Nodule_MNXM2 [compartment p] <-> Nodule_MNXM2 [cytosol] | several | - | - | -
Nodule_R_H2O_xc | Nodule_MNXM2 [compartment x] <-> Nodule_MNXM2 [cytosol] | several | - | - | -
EXCT_for_MNXM2[e] | Nodule_MNXM2 [cytosol] -> Bacteroid_MNXM2 [extracellular space] | several | - | - | -
Bacteroid_H2Ot | Bacteroid_MNXM2 [extracellular space] <-> Bacteroid_h2o [cytosol] | several | - | - | -
Bacteroid_6PGLabc | Bacteroid_6pgl [cytosol] + Bacteroid_atp [cytosol] + Bacteroid_h2o [cytosol] -> Bacteroid_MNXM429 [extracellular space] + Bacteroid_adp [cytosol] + Bacteroid_h [cytosol] + Bacteroid_pi [cytosol] | several | - | - | -
Bacteroid_CGLYabc | Bacteroid_MNXM683 [extracellular space] + Bacteroid_atp [cytosol] + Bacteroid_h2o [cytosol] -> Bacteroid_adp [cytosol] + Bacteroid_cgly [cytosol] + Bacteroid_h [cytosol] + Bacteroid_pi [cytosol] | several | - | - | -
Bacteroid_FUCLabc | Bacteroid_MNXM40586 [extracellular space] + Bacteroid_atp [cytosol] + Bacteroid_h2o [cytosol] -> Bacteroid_adp [cytosol] + Bacteroid_fuc__L [cytosol] + Bacteroid_h [cytosol] + Bacteroid_pi [cytosol] | several | - | Bacteroid_blr3208 and Bacteroid_blr3210 and Bacteroid_blr3209 | -
Bacteroid_GALabc | Bacteroid_MNXM390 [extracellular space] + Bacteroid_atp [cytosol] + Bacteroid_h2o [cytosol] -> Bacteroid_adp [cytosol] + Bacteroid_gal [cytosol] + Bacteroid_h [cytosol] + Bacteroid_pi [cytosol] | several | - | Bacteroid_blr3208 and Bacteroid_blr3210 and Bacteroid_blr3209 | -
Bacteroid_GLCAabc | Bacteroid_atp [cytosol] + Bacteroid_glc_A [extracellular space] + Bacteroid_h2o [cytosol] -> Bacteroid_adp [cytosol] + Bacteroid_glc_A [cytosol] + Bacteroid_h [cytosol] + Bacteroid_pi [cytosol] | several | - | Bacteroid_blr4842 and Bacteroid_blr4843 and Bacteroid_blr4844 and (Bacteroid_blr4557 or Bacteroid_blr4845 or Bacteroid_blr3570 or Bacteroid_bll6352 or Bacteroid_blr3917 or Bacteroid_blr3571) | -
Bacteroid_GLCabc | Bacteroid_atp [cytosol] + Bacteroid_glc_bD [extracellular space] + Bacteroid_h2o [cytosol] -> Bacteroid_adp [cytosol] + Bacteroid_glc_bD [cytosol] + Bacteroid_h [cytosol] + Bacteroid_pi [cytosol] | several | - | Bacteroid_blr4842 and Bacteroid_blr4843 and Bacteroid_blr4844 and (Bacteroid_blr4557 or Bacteroid_blr4845 or Bacteroid_blr3570 or Bacteroid_bll6352 or Bacteroid_blr3917 or Bacteroid_blr3571) | -
Bacteroid_GLYCabc | Bacteroid_MNXM89612 [extracellular space] + Bacteroid_atp [cytosol] + Bacteroid_h2o [cytosol] -> Bacteroid_adp [cytosol] + Bacteroid_glyc [cytosol] + Bacteroid_h [cytosol] + Bacteroid_pi [cytosol] | several | - | Bacteroid_blr2442 and Bacteroid_blr2439 and Bacteroid_blr2440 and Bacteroid_blr2437 and Bacteroid_blr2438 | -
Bacteroid_GTHRDabc | Bacteroid_atp [cytosol] + Bacteroid_gthrd [cytosol] + Bacteroid_h2o [cytosol] -> Bacteroid_MNXM57 [extracellular space] + Bacteroid_adp [cytosol] + Bacteroid_h [cytosol] + Bacteroid_pi [cytosol] | several | - | - | -
Bacteroid_ILEabc | Bacteroid_MNXM231 [extracellular space] + Bacteroid_atp [cytosol] + Bacteroid_h2o [cytosol] -> Bacteroid_adp [cytosol] + Bacteroid_h [cytosol] + Bacteroid_ile__L [cytosol] + Bacteroid_pi [cytosol] | several | - | Bacteroid_blr3183 and Bacteroid_blr3184 and Bacteroid_blr3185 and Bacteroid_blr3186 and Bacteroid_blr3187 | -
Bacteroid_LEUabc | Bacteroid_MNXM140 [extracellular space] + Bacteroid_atp [cytosol] + Bacteroid_h2o [cytosol] -> Bacteroid_adp [cytosol] + Bacteroid_h [cytosol] + Bacteroid_leu__L [cytosol] + Bacteroid_pi [cytosol] | several | - | Bacteroid_bll1054 and Bacteroid_bll1055 and Bacteroid_bll1056 and Bacteroid_bll1057 and Bacteroid_bll1058 | -
Bacteroid_MALTabc | Bacteroid_MNXM165 [extracellular space] + Bacteroid_atp [cytosol] + Bacteroid_h2o [cytosol] -> Bacteroid_adp [cytosol] + Bacteroid_h [cytosol] + Bacteroid_malt [cytosol] + Bacteroid_pi [cytosol] | several | - | Bacteroid_blr4557 or Bacteroid_blr4845 or Bacteroid_blr3570 or Bacteroid_bll6352 or Bacteroid_blr3917 or Bacteroid_blr3571 | -
Bacteroid_MANabc | Bacteroid_MNXM182 [extracellular space] + Bacteroid_atp [cytosol] + Bacteroid_h2o [cytosol] -> Bacteroid_adp [cytosol] + Bacteroid_h [cytosol] + Bacteroid_man [cytosol] + Bacteroid_pi [cytosol] | several | - | Bacteroid_blr4557 or Bacteroid_blr4845 or Bacteroid_blr3570 or Bacteroid_bll6352 or Bacteroid_blr3917 or Bacteroid_blr3571 | -
Bacteroid_METabc | Bacteroid_MNXM61 [extracellular space] + Bacteroid_atp [cytosol] + Bacteroid_h2o [cytosol] -> Bacteroid_adp [cytosol] + Bacteroid_h [cytosol] + Bacteroid_met__L [cytosol] + Bacteroid_pi [cytosol] | several | - | Bacteroid_blr4501 | -
Bacteroid_PHEMEabc | Bacteroid_atp [cytosol] + Bacteroid_h2o [cytosol] + Bacteroid_pheme [cytosol] -> Bacteroid_MNXM249 [extracellular space] + Bacteroid_adp [cytosol] + Bacteroid_h [cytosol] + Bacteroid_pi [cytosol] | several | - | Bacteroid_bsr0470 and Bacteroid_blr0469 and Bacteroid_blr0468 and Bacteroid_blr0467 | -
EXCT_rev_MNXM249[e] | Bacteroid_MNXM249 [extracellular space] + 0.25 Nodule_ATP [cytosol] -> 0.25 Nodule_ADP [cytosol] + 0.25 Nodule_MNXM1 [cytosol] + Nodule_MNXM249 [cytosol] + 0.25 Nodule_MNXM9 [cytosol] | several | - | - | -
EXCT_for_MNXM249[e] | 0.25 Nodule_ATP [cytosol] + Nodule_MNXM249 [cytosol] -> Bacteroid_MNXM249 [extracellular space] + 0.25 Nodule_ADP [cytosol] + 0.25 Nodule_MNXM1 [cytosol] + 0.25 Nodule_MNXM9 [cytosol] | several | - | - | -
Bacteroid_PTRCabc | Bacteroid_atp [cytosol] + Bacteroid_h2o [cytosol] + Bacteroid_ptrc [cytosol] -> Bacteroid_MNXM118 [extracellular space] + Bacteroid_adp [cytosol] + Bacteroid_h [cytosol] + Bacteroid_pi [cytosol] | several | - | Bacteroid_blr3806 and Bacteroid_bll7103 and Bacteroid_bll7104 and Bacteroid_bll7105 | -
EXCT_rev_MNXM118[e] | Bacteroid_MNXM118 [extracellular space] + 0.25 Nodule_ATP [cytosol] -> 0.25 Nodule_ADP [cytosol] + Nodule_MNXM118 [cytosol] + 0.25 Nodule_MNXM1 [cytosol] + 0.25 Nodule_MNXM9 [cytosol] | several | - | - | -
EXCT_for_MNXM118[e] | 0.25 Nodule_ATP [cytosol] + Nodule_MNXM118 [cytosol] -> Bacteroid_MNXM118 [extracellular space] + 0.25 Nodule_ADP [cytosol] + 0.25 Nodule_MNXM1 [cytosol] + 0.25 Nodule_MNXM9 [cytosol] | several | - | - | -

Subsystem: Transport